Pathway: Acarbose and validamycin biosynthesis - Flavobacterium psychrophilum JIP02/86
KEGG pathway fps00525
Organism: Flavobacterium psychrophilum JIP02/86 (Prokaryotes > Bacteria > Bacteroidota > Flavobacterium)
Projected from a reference pathway through KEGG orthologs, so not all of it need apply to this organism.
Class: Metabolism > Biosynthesis of other secondary metabolites

[Reactions]
- D-Glucose 1-phosphate => dTDP-glucose. dTTP + D-Glucose 1-phosphate <=> Diphosphate + dTDP-glucose (R02328, EC 2.7.7.24). Catalysed by glucose-1-phosphate thymidylyltransferase: rmlA (FP1293), FP2449.
- dTDP-glucose => dTDP-4-oxo-6-deoxy-D-glucose. dTDP-glucose <=> dTDP-4-oxo-6-deoxy-D-glucose + H2O (R06513, EC 4.2.1.46). Catalysed by dTDP-glucose 4,6-dehydratase: FP2477, rmlB (FP1294).
